Methylglyoxal Degradation I (SMP0350029, PW355813)

Organism: Escherichia coli 536
Category: Metabolite Pathway / Metabolic
Propagated by homology from SMP0002125

Summary:
The degradation of methylglyoxal starts with methylglyoxal being degraded by interacting with glutathione and a glyoxalase resulting in the release of a (R)-S-lactoylglutatione. This compound in turn reacts with a water molecule through a glyoxalase II resulting in the releas of glutathione, a hydrogen ion and an R-lactate. The R-lactate in turn reacts with an ubiquinone through a D-lactate dehydrogenase resulting in the release of an ubiquinol and a pyruvate which can then be incorporated the pyruvate metabolism

References:
PMID 9047352, PMID 9628737, PMID 9278503, PMID 16738553, PMID 17196158, PMID 6386470, PMID 3882663, PMID 4582730